Starch and sucrose metabolism in Helicobacter pylori Aklavik117
Subsystem of 1055531.3 (emmamglass/PATHGENN), a genome-scale metabolic model of Helicobacter pylori Aklavik117. It holds 4 reactions and 3 genes.
The model file names no subsystems; reactions are grouped by the subsystem or pathway that their identifiers have in BiGG, VMH, KEGG or MetaCyc, so a group may be only a fragment of its pathway.
The model names genes by KEGG entries, such as elp:P12B_c3817. These are probably homologs, not this organism's own genes.

- maltose-6-phosphate + H2O <-> ALPHA-D-GLUCOSE + 6-O-phosphonato-alpha-D-glucopyranose in the cytosol. Maltose-6'-phosphate 6-phosphoglucohydrolase (EC 3.2.1.122), encoded by elp:P12B_c3817.
- Trehalose 6-phosphate + H2O <-> ALPHA-D-GLUCOSE + 6-O-phosphonato-alpha-D-glucopyranose in the cytosol. Alpha,Alpha-Trehalose-6-Phosphate Phosphoglucohydrolase (EC 3.2.1.122), encoded by elp:P12B_c3817.
- beta-D-Glucose 1-phosphate <-> beta-D-Glucose 6-phosphate in the cytosol. beta-D-Glucose 1-phosphate 1,6-phosphomutase (EC 5.4.2.6), encoded by dds:Ddes_2045.
- UDPglucuronate <-> UDPgalacturonate in the cytosol. UDP glucuronic epimerase (EC 5.1.3.6), encoded by deo:CAY53_10930.

Genes: elp:P12B_c3817, dds:Ddes_2045, deo:CAY53_10930